A KEGG organism pathway
Organism: Lysinibacillus sp. OF-1 (Prokaryotes > Bacteria > Bacilli > Lysinibacillus)
Genes are placed on KEGG's reference pathway by orthology. The organism may not use every step.
Only part of this genome's gene assignments is listed here.

[Genes]
* ffs (NV349_00205): signal recognition particle 4.5S RNA [K01983]
* secA2 (NV349_03130): preprotein translocase subunit SecA [K03070; EC 7.4.2.8]
* secA (NV349_03345): preprotein translocase subunit SecA [K03070; EC 7.4.2.8]
* secE (NV349_22420): preprotein translocase subunit SecE [K03073]
* secG (NV349_18655): preprotein translocase subunit SecG [K03075]
* secY (NV349_22220): preprotein translocase subunit SecY [K03076]
* lepB (NV349_05010): signal peptidase I [K03100; EC 3.4.21.89]
* lepB (NV349_12645): signal peptidase I [K03100; EC 3.4.21.89]
* lspA (NV349_04670): signal peptidase II [K03101; EC 3.4.23.36]
* ffh (NV349_04980): signal recognition particle subunit SRP54 [K03106; EC 3.6.5.4]
* ftsY (NV349_04970): fused signal recognition particle receptor [K03110]
* tatC (NV349_00905): sec-independent protein translocase protein TatC [K03118]
* tatC (NV349_20515): sec-independent protein translocase protein TatC [K03118]
* yajC (NV349_15770): preprotein translocase subunit YajC [K03210]
* yidC (NV349_02630): YidC/Oxa1 family membrane protein insertase [K03217]
* yidC (NV349_20850): YidC/Oxa1 family membrane protein insertase [K03217]
* yidC (NV349_23155): YidC/Oxa1 family membrane protein insertase [K03217]
* secDF (NV349_15745): SecD/SecF fusion protein [K12257]

Name of this pathway: Protein export - Lysinibacillus sp. OF-1
KEGG pathway lyo03060
Class: Genetic Information Processing > Folding, sorting and degradation
